Model Exported from COBRA Toolbox (hongzhonglu/yeast_GEM_multi_omics_analysis), a genome-scale metabolic model of Saccharomyces cerevisiae S288C: subsystems with one or two reactions

- H+ + L-alanine + pimeloyl-CoA => 8-amino-7-oxononanoate + CO2 + CoA in the cytoplasm. 8-amino-7-oxononanoate synthase, no gene assigned. model.S(601,77) curated (PR #222)
Subsystem: Biotin metabolism

- 2 acetaldehyde => (R)-acetoin in the cytoplasm. acetaldehyde condensation, encoded by PDC6 or PDC1 or PDC5.
- ATP + CoA + acetoacetate => acetoacetyl-CoA + AMP + diphosphate in the cytoplasm. Acetoacetate:CoA ligase (AMP-forming), no gene assigned.
Subsystem: Butanoate metabolism

- 2 acetyl-CoA <=> acetoacetyl-CoA + CoA in the cytoplasm. acetyl-CoA C-acetyltransferase, encoded by ERG10.
- 2 acetyl-CoA <=> acetoacetyl-CoA + CoA in the cytoplasm. acetyl-CoA C-acetyltransferase, encoded by ERG10.
Subsystem: Fatty acid degradation

- H+ + NADH + phenylacetaldehyde => 2-phenylethanol + NAD in the cytoplasm. aldehyde dehydrogenase (2-phenylethanol, NAD), encoded by ADH5 or SFA1 or ADH1.
- H+ + phenylacetic acid => 4-hydroxyphenyl acetate in the cytoplasm. R06790, no gene assigned. metabolites observed in metabolomics data (PR #156) | MetaNetX ID curated (PR #220)
Subsystem: Phenylalanine metabolism

- (R)-carnitine + acetyl-CoA => CoA + O-acetylcarnitine in the cytoplasm. carnitine O-acetyltransferase, encoded by YAT1 or YAT2.
Subsystem: Carnitine metabolism

- 6-O-[alpha-D-mannosyl-(1->4)-alpha-D-glucosaminyl]-O-acyl-1-phosphatidyl-1D-myo-inositol + phosphatidylethanolamine backbone <=> 6-O-{2-O-[(2-aminoethyl)phosphoryl]-alpha-D-mannosyl-(1->4)-alpha-D-glucosaminyl}-O-acyl-1-phosphatidyl-1D-myo-inositol in the cytoplasm. GPI-anchor assembly, step 6, encoded by MCD4.
Subsystem: Glycosylphosphatidylinositol (gpi)-anchor biosynthesis

- cis-aconitate <=> trans-aconitate in the cytoplasm. spontaneous cis-aconitate(3-) to trans-aconitate, no gene assigned.
- cis-aconitate <=> trans-aconitate in the cytoplasm. spontaneous cis-aconitate(3-) to trans-aconitate, no gene assigned.
Subsystem: C5-branched dibasic acid metabolism

- zymosterol (s_1571) <=> zymosterol (s_1568) in the cytoplasm. zymosterol transport, encoded by PDR11 or AUS1.
Subsystem: Transport [e, ce]

- dihydroxyacetone phosphate => methylglyoxal + phosphate in the cytoplasm. methylglyoxal synthase, no gene assigned.
Subsystem: Propanoate metabolism

- 2 H+ + 2 superoxide => hydrogen peroxide + oxygen in the cytoplasm. superoxide:superoxide oxidoreductase, encoded by SOD2. added after new annotation (PR #142) | rxnDirection curated (PR #227)
- 2 H+ + 2 superoxide => hydrogen peroxide + oxygen in the cytoplasm. superoxide:superoxide oxidoreductase, encoded by SOD1. added after new annotation (PR #142) | rxnDirection curated (PR #227)
Subsystem: Superoxide metabolism

- Zn(2+) (s_4026) <=> Zn(2+) (s_4027) in the cytoplasm. Zinc transporter YKE4, encoded by ZRC1 or COT1. added after new annotation (PR #142)
Subsystem: Transport [m, v]

- fumarate + H+ + NADH => NAD + succinate in the cytoplasm. succinate:NAD+ oxidoreductase, encoded by OSM1. added after new annotation (PR #142) | rxnDirection curated (PR #227)
Subsystem: Cellular response to anaerobic conditions

- 2 H2O + NAD + D-Glucuronolactone => 3 H+ + NADH + D-Glucarate in the cytoplasm. D-Glucuronolactone:NAD+ oxidoreductase, encoded by HFD1. added after new annotation (PR #142) | rxnDirection curated (PR #227)
- H2O + NAD + 4-Trimethylammoniobutanal <=> 2 H+ + NADH + 4-Trimethylammoniobutanoate in the cytoplasm. 4-Trimethylammoniobutanal:NAD+ 1-oxidoreductase; 4-Trimethylammoniobutanal:NAD+ oxidoreductase, encoded by HFD1. added after new annotation (PR #142) | model.S(601,3658) curated (PR #222)
Subsystem: Ascorbate and aldarate metabolism

- H2O + NAD + 2-trans,6-trans-Farnesal <=> 2 H+ + NADH + Farnesoic acid in the cytoplasm. farnesal:NAD+ oxidoreductase, encoded by HFD1. added after new annotation (PR #142) | model.S(601,3668) curated (PR #222)
Subsystem: Insect hormone biosynthesis

- H2O + cysteamine S-phosphate => phosphate + cysteamine in the cytoplasm. alkaline phosphatase, no gene assigned.
- oxygen + cysteamine => H+ + hypotaurine in the cytoplasm. Cysteamine:oxygen oxidoreductase, no gene assigned.
Subsystem: Taurine and hypotaurine metabolism